One subsystem of AGORA2 Enterococcus faecalis YI6 1, a genome-scale metabolic model of Enterococcus faecalis YI6 1, version 2.01: 12 reactions and 10 genes.

1. aspartate kinase, irreversible
   L-aspartate + ATP → 4-Phospho-L-aspartate + ADP  (cytosol)
   Genes: 1158667.3.2459.peg

2. aspartate-semialdehyde dehydrogenase, EC 1.2.1.11
   L-Aspartate 4-semialdehyde + NADP+ + phosphate ⇌ 4-Phospho-L-aspartate + H+ + NADPH  (cytosol)
   Genes: 1158667.3.1157_2.peg

3. glycine cleavage complex, EC 2.1.2.10
   S-Aminomethyldihydrolipoylprotein + 5,6,7,8-Tetrahydrofolate → Dihydrolipolprotein + 5,10-Methylenetetrahydrofolate + Ammonium  (cytosol)
   Genes: UMS_RS06755 and unknown gene

4. glycine-cleavage complex, EC 1.8.1.4
   Dihydrolipolprotein + NAD+ → H+ + Lipoylprotein + NADH  (cytosol)
   Genes: (UMS_RS06755 and unknown genes and UMS_RS06755 and unknown gene)

5. Glycine Hydroxymethyltransferase, Reversible, EC 2.1.2.1
   L-serine + 5,6,7,8-Tetrahydrofolate ⇌ Glycine + H2O + 5,10-Methylenetetrahydrofolate  (cytosol)
   Genes: 1158667.3.626.peg

6. homoserine dehydrogenase (NADH), EC 1.1.1.3
   L-homoserine + NAD+ ⇌ L-Aspartate 4-semialdehyde + H+ + NADH  (cytosol)
   Genes: 1158667.3.2073.peg

7. homoserine dehydrogenase (NADPH), EC 1.1.1.3
   L-homoserine + NADP+ ⇌ L-Aspartate 4-semialdehyde + H+ + NADPH  (cytosol)
   Genes: 1158667.3.2073.peg

8. homoserine kinase, EC 2.7.1.39
   ATP + L-homoserine → ADP + H+ + O-phosphonato-L-homoserine(2-)  (cytosol)
   Genes: 1158667.3.2071_6.peg

9. Threonine Synthase, EC 4.2.3.1
   H2O + O-phosphonato-L-homoserine(2-) → phosphate + L-threonine  (cytosol)
   Genes: 1158667.3.2072.peg

10. L-Threonine Deaminase, EC 4.3.1.19
   L-threonine → 2-Oxobutanoate + Ammonium  (cytosol)
   Genes: 1158667.3.599_1.peg

11. 3-Phospho-D-glycerateNAD+ 2-oxidoreductase, EC 1.1.1.95
   3-Phospho-D-glycerate + NAD+ ⇌ 3-phosphonatooxypyruvate(3-) + H+ + NADH  (cytosol)
   Genes: 1158667.3.2758.peg

12. serine-pyruvate aminotransferase, EC 2.6.1.51
   Pyruvate + L-serine ⇌ L-alanine + 3-hydroxypyruvate  (cytosol)
   Genes: UMS_RS16900 and UMS_RS16900

Genes: 1158667.3.1157_2.peg, 1158667.3.2459.peg, UMS_RS06755, 1158667.3.626.peg, 1158667.3.2073.peg, 1158667.3.2071_6.peg, 1158667.3.2758.peg, UMS_RS16900, 1158667.3.599_1.peg, 1158667.3.2072.peg

Subsystem: Glycine, serine, alanine, and threonine metabolism